Organism: Rattus norvegicus
Category: Metabolic

## Summary
A triglyceride (TG, triacylglycerol, TAG, or triacylglyceride) is an ester derived from glycerol and three fatty acids. Triglycerides are the main constituents of body fat in humans and other animals, as well as vegetable fat. They are also present in the blood to enable the bidirectional transference of adipose fat and blood glucose from the liver, and are a major component of human skin oils (Wikipedia). De novo biosynthesis of triglycerides is also known as the phosphatidic acid pathway, and it is mainly associated with the liver and adipose tissue. All membrane-localized enzymes are coloured dark green in the image. First, dihydroxyacetone phosphate (or glycerone phosphate) from glycolysis is used by the cytosolic enzyme glycerol-3-phosphate dehydrogenase [NAD(+)] to synthesize sn-glycerol 3-phosphate. Second, the mitochondrial outer membrane enzyme glycerol-3-phosphate acyltransferase esterifies an acyl-group to the sn-1 position of sn-glycerol 3-phosphate to form 1-acyl-sn-glycerol 3-phosphate (lysophosphatidic acid or LPA). The next three steps are localized to the endoplasmic reticulum membrane. The enzyme 1-acyl-sn-glycerol-3-phosphate acyltransferase converts LPA into phosphatidic acid (1,2-diacyl-sn-glycerol 3-phosphate) by esterifying an acyl-group to the sn-2 position of the glycerol backbone. Next, magnesium-dependent phosphatidate phosphatase catalyzes the conversion of phosphatidic acid into diacylglycerol. Last, the enzyme diacylglycerol O-acyltransferase synthesizes triacylglycerol from diacylglycerol and a fatty acyl-CoA.

## Steps
1. NADH + Dihydroxyacetone phosphate + Hydrogen Ion => NAD + Glycerol 3-phosphate; catalyst: Glycerol-3-phosphate dehydrogenase [NAD(+)], cytoplasmic (Gpd1l)
2. Tetradecanoyl-CoA + Glycerol 3-phosphate => Coenzyme A + LPA(14:0/0:0); catalyst: Glycerol-3-phosphate acyltransferase 2, mitochondrial (Gpat2)
3. Transport: LPA(14:0/0:0) [Mitochondrial Outer Membrane] => LPA(14:0/0:0) [Endoplasmic Reticulum Membrane]
4. Eicosapentaenoyl-CoA + LPA(14:0/0:0) => Coenzyme A + PA(14:0/20:5(5Z,8Z,11Z,14Z,17Z)); catalyst: 1-acylglycerol-3-phosphate O-acyltransferase 1
5. Water + PA(14:0/20:5(5Z,8Z,11Z,14Z,17Z)) => DG(14:0/20:5(5Z,8Z,11Z,14Z,17Z)/0:0) + Phosphate; catalyst: Lipin 2
6. DG(14:0/20:5(5Z,8Z,11Z,14Z,17Z)/0:0) + Erucoyl-CoA => Coenzyme A + TG(14:0/20:5(5Z,8Z,11Z,14Z,17Z)/22:1(13Z)); catalyst: Diacylglycerol O-acyltransferase (Dgat1)

## Linked pathways
Glycolysis via Dihydroxyacetone phosphate

## Proteins
Glycerol-3-phosphate dehydrogenase [NAD(+)] (Gpd1l, D3ZAP9); Glycerol-3-phosphate acyltransferase 2, mitochondrial (Gpat2, D3ZI76); 1-acylglycerol-3-phosphate O-acyltransferase 1; Lipin 2; Diacylglycerol O-acyltransferase 1 (Dgat1, Q9ERM3)

## Metabolites
Coenzyme A; DG(14:0/20:5(5Z,8Z,11Z,14Z,17Z)/0:0); Dihydroxyacetone phosphate; Eicosapentaenoyl-CoA; Erucoyl-CoA; Glycerol 3-phosphate; Hydrogen Ion; LPA(14:0/0:0); NAD; NADH; PA(14:0/20:5(5Z,8Z,11Z,14Z,17Z)); Phosphate; TG(14:0/20:5(5Z,8Z,11Z,14Z,17Z)/22:1(13Z)); Tetradecanoyl-CoA; Water

Pathway: De Novo Triacylglycerol Biosynthesis TG(14:0/20:5(5Z,8Z,11Z,14Z,17Z)/22:1(13Z)) (SMP0088297, PW089316)